One subsystem of 40520.94 (emmamglass/ProbioticsAndWomensHealth), a genome-scale metabolic model of Blautia obeum: 8 reactions and 4 genes.
The model file names no subsystems; reactions are grouped by the subsystem or pathway that their identifiers have in BiGG, VMH, KEGG or MetaCyc, so a group may be only a fragment of its pathway.
Gene identifiers with a prefix, such as sme:SM_b21110, appear to be sequence matches in KEGG and can belong to other species.

reaction | equation | compartment | EC | gene rule | PMID
Adrenaline Oxidase | L-Adrenaline + H2O + O2 → H2O2 + Methanamine + 3,4-Dihydroxymandelaldehyde | cytosol | 1.4.3.4 | sme:SM_b21110 | -
3,4-Dihydroxyphenylglycolaldehyde Reductase | 3,4-Dihydroxymandelaldehyde + NADH + H+ ⇌ 3,4-Dihydroxyphenylethyleneglycol + NAD | cytosol | 1.1.1.1 | blab:EYS05_02125 or rob:CK5_15330 or rto:RTO_14110 | -
Normetanephrine Oxidase | L-Normetanephrine + H2O + O2 → 3-Methoxy-4-hydroxyphenylglycolaldehyde + NH3 + H2O2 | cytosol | 1.4.3.4 | sme:SM_b21110 | -
4-(2-Aminoethyl)-1,2-benzenediol:oxygen | Dopamine + H2O + O2 → Protocatechuatealdehyde + NH3 + H2O2 | cytosol | 1.4.3.21, 1.4.3.4, 1.4.3.6 | sme:SM_b21110 | -
Tyramine:oxygen oxidoreductase(deaminating)(flavin-containing) | Tyramine + H2O + O2 → 4-Hydroxyphenylacetaldehyde + NH3 + H2O2 | cytosol | 1.4.3.21, 1.4.3.4, 1.4.3.6 | sme:SM_b21110 | -
Metanephrine Oxidase | L-Metanephrine + H2O + O2 → H2O2 + Methanamine + 3-Methoxy-4-hydroxyphenylglycolaldehyde | cytosol | 1.4.3.4 | sme:SM_b21110 | -
3-Methoxytyramine:Oxygen Oxidoreductase (Deaminating) (Copper-Containing) | 3-Methoxytyramine + H2O + O2 → 3-Methoxy-4-hydroxyphenylacetaldehyde + NH3 + H2O2 | cytosol | 1.4.3.4 | sme:SM_b21110 | -
Noradrenaline Oxidase | Arterenol + H2O + O2 → NH3 + H2O2 + 3,4-Dihydroxymandelaldehyde | cytosol | 1.4.3.4 | sme:SM_b21110 | -

Subsystem: Tyrosine metabolism